Valine, leucine and isoleucine degradation in Oleidesulfovibrio alaskensis G20
Subsystem of KBase model GCF_000012665.1, a genome-scale metabolic model of Oleidesulfovibrio alaskensis G20. It holds 3 reactions and 1 gene.
The model file names no subsystems; reactions are grouped by the subsystem or pathway that their identifiers have in BiGG, VMH, KEGG or MetaCyc, so a group may be only a fragment of its pathway.

reaction | equation | compartment | EC | gene rule | PMID
L-Isoleucine:2-oxoglutarate aminotransferase | 2-Oxoglutarate + L-Isoleucine ⇌ L-Glutamate + 3MOP | cytosol | 2.6.1.42 | DDE_RS00245 | -
L-Valine:2-oxoglutarate aminotransferase | 2-Oxoglutarate + L-Valine ⇌ L-Glutamate + 3-Methyl-2-oxobutanoate | cytosol | 2.6.1.42, 2.6.1.6 | DDE_RS00245 | -
L-Leucine:2-oxoglutarate aminotransferase | 2-Oxoglutarate + L-Leucine ⇌ L-Glutamate + 4MOP | cytosol | 2.6.1.42, 2.6.1.6, 2.6.1.67 | DDE_RS00245 | -